GCA_900637515.1 (dienerlab/2026_strain_course): NAD salvage pathway I (PNC VI cycle)
Organism: an organism or community that the file does not name
4 reactions and 2 genes.

1. NAD+ phosphohydrolase, EC 3.6.1.23, 3.6.1.9
   H2O + NAD -> 2 H+ + AMP + Nicotinamide ribonucleotide  (cytosol)
   Genes: LR134375_1_437

2. Nicotinate D-ribonucleotide:diphosphate phosphoribosyltransferase, EC 6.3.4.21
   PRPP + Niacin -> PPi + Nicotinate ribonucleotide  (cytosol)
   Genes: LR134375_1_255

3. Deamino-NAD+ nucleotidohydrolase, EC 3.6.1.23, 3.6.1.9
   H2O + Deamido-NAD -> 2 H+ + AMP + Nicotinate ribonucleotide  (cytosol)
   Genes: LR134375_1_437

4. nicotinic acid mononucleotide pyrophosphorylase, EC 6.3.4.21
   H2O + ATP + PRPP + Niacin -> PPi + Phosphate + H+ + ADP + Nicotinate ribonucleotide  (cytosol)
   Genes: LR134375_1_255

Genes: LR134375_1_437, LR134375_1_255